A KEGG organism pathway
Organism: Blattabacterium sp. (Blaberus giganteus) (Prokaryotes > Bacteria > Bacteroidota > Blattabacterium)
Genes are placed on KEGG's reference pathway by orthology. The organism may not use every step.

Reactions:
* D-Mannose 6-phosphate <=> D-Mannose 1-phosphate (R01818, EC 5.4.2.8). Catalysed by phosphomannomutase: manB (BGIGA_469).
* D-Fructose 1,6-bisphosphate => D-Fructose 6-phosphate. D-Fructose 1,6-bisphosphate + H2O <=> D-Fructose 6-phosphate + Orthophosphate (R00762, EC 3.1.3.11). Catalysed by fructose-1,6-bisphosphatase I: fbp (BGIGA_127).
* D-Fructose 1,6-bisphosphate <=> D-Glyceraldehyde 3-phosphate. D-Fructose 1,6-bisphosphate <=> Glycerone phosphate + D-Glyceraldehyde 3-phosphate (R01068, EC 4.1.2.13). Catalysed by fructose-bisphosphate aldolase, class II: fbaA (BGIGA_160).
* D-Glyceraldehyde 3-phosphate <=> Glycerone phosphate (R01015, EC 5.3.1.1). Catalysed by triosephosphate isomerase (TIM): tpiA (BGIGA_522).
* D-Fructose 1-phosphate <=> Glycerone phosphate + D-Glyceraldehyde (R02568, EC 4.1.2.13). Catalysed by fructose-bisphosphate aldolase, class II: fbaA.
* D-Allose 6-phosphate <=> D-Allulose 6-phosphate (R09030, EC 5.3.1.6). Catalysed by ribose 5-phosphate isomerase B: rpiB (BGIGA_338).

Name of this pathway: Fructose and mannose metabolism - Blattabacterium sp. (Blaberus giganteus)
KEGG pathway bbg00051
Class: Metabolism > Carbohydrate metabolism
